AGORA2 Escherichia coli H299: Pyrimidine synthesis
Organism: Escherichia coli H299
23 reactions and 21 genes.

- 2 ATP + L-glutamine + Water + Bicarbonate → 2 ADP + Carbamoyl phosphate + L-glutamate + 2 proton + hydrogenphosphate in the cytosol. Carbamoyl-Phosphate Synthase (Glutamine-Hydrolysing) (EC 6.3.5.5), encoded by 656393.3.641_4.peg or 656393.3.642_1.peg.
- L-aspartate + Carbamoyl phosphate → N-Carbamoyl-L-aspartate + proton + hydrogenphosphate in the cytosol. aspartate carbamoyltransferase (EC 2.1.3.2), encoded by 656393.3.478_5.peg.
- (S)-dihydroorotate + Water ⇌ N-Carbamoyl-L-aspartate + proton in the cytosol. Dihydroorotase (EC 3.5.2.3), encoded by 656393.3.1832_6.peg.
- ATP + L-glutamine + Water + UTP → ADP + CTP + L-glutamate + 2 proton + hydrogenphosphate in the cytosol. CTP Synthase (Glutamine) (EC 6.3.4.2), encoded by 656393.3.3779_19.peg.
- (S)-dihydroorotate + Ubiquinone-8 → Orotate + Ubiquinol-8 in the cytosol. dihydoorotic acid dehydrogenase (quinone8) (EC 1.3.5.2), encoded by 656393.3.1707_7.peg.
- Orotate + 5-Phospho-alpha-D-ribose 1-diphosphate → Orotidine 5-phosphate + Diphosphate in the cytosol. Orotidine-5-phosphate pyrophosphate phosphoribosyltransferase (EC 2.4.2.10), encoded by 656393.3.4735_13.peg.
- proton + Orotidine 5-phosphate → Carbon dioxide + UMP in the cytosol. Orotidine-5-Phosphate Decarboxylase (EC 4.1.1.23), encoded by 656393.3.2049_14.peg.
- (S)-dihydroorotate + Menaquinone 8 → Menaquinol 8 + Orotate in the cytosol. dihydroorotic acid (menaquinone-8) (EC 1.3.5.2), encoded by 656393.3.1707_7.peg.
- ATP + Uridine → ADP + proton + UMP in the cytosol. Uridine Kinase (ATP:Uridine) (EC 2.7.1.213, 2.7.1.48), encoded by ECOG_RS0126080 or WP_001295424.1 or (ECOG_RS07665 or WP_000808354.1).
- Cytidine + dCTP → CMP + dCDP + proton in the cytosol. cytidine kinase (dCTP:Cytidine) (EC 2.7.1.48), encoded by ECOG_RS0126080 or (ECOG_RS07665 or WP_000808354.1).
- Cytidine + dUTP → CMP + dUDP + proton in the cytosol. cytidine kinase (dUTP:Cytidine) (EC 2.7.1.48), encoded by ECOG_RS0126080 or (ECOG_RS07665 or WP_000808354.1).
- Cytidine + dATP → CMP + dADP + proton in the cytosol. cytidine kinase (dATP:Cytidine) (EC 2.7.1.48), encoded by ECOG_RS0126080 or (WP_000808354.1 or ECOG_RS07665).
- Cytidine + dGTP → CMP + dGDP + proton in the cytosol. cytidine kinase (dGTP:Cytidine) (EC 2.7.1.48), encoded by ECOG_RS0126080 or (WP_000808354.1 or ECOG_RS07665).
- Cytidine + dTTP → CMP + dTDP + proton in the cytosol. cytidine kinase (dTTP:Cytidine) (EC 2.7.1.48), encoded by ECOG_RS0126080 or (WP_000808354.1 or ECOG_RS07665).
- GTP + Uridine → GDP + proton + UMP in the cytosol. uridine kinase (GTP:Uridine) (EC 2.7.1.48), encoded by ECOG_RS0126080 or WP_001295424.1 or (ECOG_RS07665 or WP_000808354.1).
- ITP(3-) + Uridine → proton + IDP(3-) + UMP in the cytosol. uridine kinase (ITP:Uridine) (EC 2.7.1.48), encoded by ECOG_RS0126080 or WP_001295424.1 or (ECOG_RS07665 or WP_000808354.1).
- Uridine + UTP → proton + UDP + UMP in the cytosol. uridine kinase (UTP:Uridine) (EC 2.7.1.48), encoded by ECOG_RS0126080 or (ECOG_RS07665 or WP_000808354.1).
- dCTP + Uridine → dCDP + proton + UMP in the cytosol. uridine kinase (dCTP:Uridine) (EC 2.7.1.48), encoded by ECOG_RS0126080 or (ECOG_RS07665 or WP_000808354.1).
- dUTP + Uridine → dUDP + proton + UMP in the cytosol. uridine kinase (dUTP:Uridine) (EC 2.7.1.48), encoded by ECOG_RS0126080 or (WP_000808354.1 or ECOG_RS07665).
- dATP + Uridine → dADP + proton + UMP in the cytosol. uridine kinase (dATP:Uridine) (EC 2.7.1.48), encoded by ECOG_RS0126080 or (WP_000808354.1 or ECOG_RS07665).
- dGTP + Uridine → dGDP + proton + UMP in the cytosol. uridine kinase (dGTP:Uridine) (EC 2.7.1.48), encoded by ECOG_RS0126080 or (WP_000808354.1 or ECOG_RS07665).
- dTTP + Uridine → dTDP + proton + UMP in the cytosol. uridine kinase (dTTP:Uridine) (EC 2.7.1.48), encoded by ECOG_RS0126080 or (WP_000808354.1 or ECOG_RS07665).
- alpha-D-Ribose 5-phosphate + uracil ⇌ Water + Pseudouridine 5-phosphate in the cytosol. yUMP synthetase (EC 4.2.1.70), encoded by (ECOG_RS09760 and ECOG_RS05790) or (ECOG_RS15460 and ECOG_RS15995 and ECOG_RS08515 and ECOG_RS21470 and (ECOG_RS16245 or WP_000846329.1) and ECOG_RS10385).